One subsystem of SRR9274808.asm1 (Gibbons-Lab/2021_microbiome_course_data), a genome-scale metabolic model of an organism or community that the file does not name: 4 reactions and 3 genes.
The model file names no subsystems; reactions are grouped by the subsystem or pathway that their identifiers have in BiGG, VMH, KEGG or MetaCyc, so a group may be only a fragment of its pathway.

- ATP + Beta-D-fructose -> ADP + D-Fructose 6-phosphate + H+ in the cytosol. ABFPT2, no gene assigned.
- D-Fructose 1-phosphate <-> Dihydroxyacetone phosphate + D-Glyceraldehyde in the cytosol. D Fructose 1 phosphate D glyceraldehyde 3 phosphate lyase (EC 4.1.2.13), encoded by k141_51_72.
- GTP + H+ + D-Mannose 1-phosphate -> GDP-D-mannose + Diphosphate in the cytosol. Mannose 1 phosphate guanylyltransferase (EC 2.7.7.13), encoded by k141_26_64.
- NAD+ + D-Sorbitol -> D-Fructose + H+ + NADH in the cytosol. D sorbitol dehydrogenase  D fructose producing (EC 1.1.1.14, 1.1.1.15), encoded by k141_44_358.

Subsystem: Fructose and mannose metabolism